Nicotinate and nicotinamide metabolism in Limosilactobacillus mucosae LM1
Subsystem of Lactobacillus mucosae LM1 (Tjmoutinho/Lactobacillus), a genome-scale metabolic model of Limosilactobacillus mucosae LM1. It holds 12 reactions and 11 genes.
The model file names no subsystems; reactions are grouped by the subsystem or pathway that their identifiers have in BiGG, VMH, KEGG or MetaCyc, so a group may be only a fragment of its pathway.

reaction | equation | compartment | EC | gene rule | PMID
rxn00077_c: ATP:NAD+ 2'-phosphotransferase | ATP + NAD ⇌ NADP + ADP + H+ | cytosol | 2.7.1.23 | 1130798_._3_._peg_._568 | -
rxn02400_c: Nicotinate D-ribonucleotide phosphohydrolase | H2O + Nicotinate ribonucleotide → Phosphate + Nicotinate D-ribonucleoside | cytosol | 3.1.3.5 | 1130798_._3_._peg_._760 | -
rxn01647_c: Nicotinate D-ribonucleoside:orthophosphate ribosyltransferase | Phosphate + Nicotinate D-ribonucleoside ⇌ H+ + Niacin + Ribose 1-phosphate | cytosol | 2.4.2.1 | 1130798_._3_._peg_._948 | -
rxn01265_c: Nicotinate D-ribonucleotide:diphosphate phosphoribosyltransferase | PPi + Nicotinate ribonucleotide ⇌ PRPP + Niacin | cytosol | 2.4.2.11 | 1130798_._3_._peg_._1378 or 1130798_._3_._peg_._285 | -
rxn02402_c: Nicotinate-nucleotide:pyrophosphate phosphoribosyltransferase (carboxylating) | H+ + PRPP + Quinolinate → CO2 + PPi + Nicotinate ribonucleotide | cytosol | 2.4.2.19 | 1130798_._3_._peg_._1852 or 1130798_._3_._peg_._1451 | -
rxn02155_c: ATP:nicotinamide-nucleotide adenylyltransferase | ATP + Nicotinate ribonucleotide ⇌ PPi + Deamido-NAD | cytosol | 2.7.7.1, 2.7.7.18 | 1130798_._3_._peg_._928 or 1130798_._3_._peg_._928 | -
rxn00138_c: deamido-NAD+:ammonia ligase (AMP-forming) | ATP + NH3 + Deamido-NAD → NAD + PPi + AMP + 2 H+ | cytosol | 6.3.1.5, 6.3.5.1 | 1130798_._3_._peg_._1377 | -
rxn01646_c: N-Ribosylnicotinamide:orthophosphate ribosyltransferase | Phosphate + N-Ribosylnicotinamide ⇌ H+ + Nicotinamide + Ribose 1-phosphate | cytosol | 2.4.2.1 | 1130798_._3_._peg_._948 | -
rxn00938_c: Nicotinamide amidohydrolase | H2O + Nicotinamide → NH3 + Niacin | cytosol | 3.5.1.19, 3.5.1.4 | 1130798_._3_._peg_._284 | -
rxn01670_c: Nicotinamide ribonucleotide phosphohydrolase | H2O + Nicotinamide ribonucleotide → Phosphate + N-Ribosylnicotinamide | cytosol | 3.1.3.5 | 1130798_._3_._peg_._760 | -
rxn01671_c: ATP:N-ribosylnicotinamide 5'-phosphotransferase | ATP + N-Ribosylnicotinamide ⇌ ADP + H+ + Nicotinamide ribonucleotide | cytosol | 2.7.1.22 | 1130798_._3_._peg_._19 | -
rxn00105_c: ATP:nicotinamide-nucleotide adenylyltransferase | ATP + Nicotinamide ribonucleotide ⇌ NAD + PPi | cytosol | 2.7.7.1, 2.7.7.18 | 1130798_._3_._peg_._928 | -